Path2Models BMID000000142521: Pantothenate and CoA biosynthesis
Organism: Corynebacterium glutamicum (strain ATCC 13032 / DSM 20300 / JCM 1318 / LMG 3730 / NCIMB 10025)
21 reactions and 34 genes.
The model assigns no subsystems; reactions are grouped by the KEGG pathway of their KEGG reaction, so a group may be only a fragment of its pathway. Arrows are two-way because the pipeline did not curate directions.

reaction | equation | compartment | EC | gene rule | PMID
pyruvate:pyruvate acetaldehydetransferase (decarboxylating) | H(+) + 2 pyruvate ⇌ CO(2) + 2-acetyllactate | intracellular | 2.2.1.6, 4.1.3.18 | cg1435 or cg1436 or MetaCyc_GJDM_1255_MONOMER or MetaCyc_GJDM_1256_MONOMER | -
2,3-Dihydroxy-3-methylbutanoate:NADP+ oxidoreductase (isomerizing) | H(+) + 2-acetyllactate + NADPH ⇌ NADP(+) + 2,3-dihydroxy-3-methylbutanoate | intracellular | 1.1.1.86 | cg1437 or MetaCyc_GJDM_1257_MONOMER | -
2,3-Dihydroxy-3-methylbutanoate hydro-lyase | 2,3-dihydroxy-3-methylbutanoate ⇌ H2O + 3-methyl-2-oxobutanoate | intracellular | 4.2.1.9 | cg1432 or MetaCyc_GJDM_1252_MONOMER | -
L-Valine:2-oxoglutarate aminotransferase | 3-methyl-2-oxobutanoate + L-glutamate ⇌ L-valine zwitterion + 2-oxoglutarate | intracellular | 2.6.1.42, 2.6.1.6 | cg2418 or cg3149 or MetaCyc_GJDM_2177_MONOMER | -
5,10-Methylenetetrahydrofolate:3-methyl-2-oxobutanoate hydroxymethyltransferase | (6R)-5,10-methylenetetrahydrofolate + H2O + 3-methyl-2-oxobutanoate ⇌ (6S)-5,6,7,8-tetrahydrofolate + 2-dehydropantoate | intracellular | 2.1.2.11 | cg0149 or MetaCyc_GJDM_122_MONOMER | -
(R)-Pantoate:NADP+ 2-oxidoreductase | H(+) + NADPH + 2-dehydropantoate ⇌ NADP(+) + (R)-pantoate | intracellular | 1.1.1.169 | cg1239 or MetaCyc_GJDM_1076_MONOMER | -
(R)-Pantoate:beta-alanine ligase (AMP-forming) | H(+) + diphosphate(3-) + AMP + (R)-pantothenate ⇌ beta-alanine zwitterion + ATP + (R)-pantoate | intracellular | 6.3.2.1 | cg0148 or cg2975 or MetaCyc_GJDM_121_MONOMER or MetaCyc_GJDM_2674_MONOMER | -
L-aspartate 1-carboxy-lyase (beta-alanine-forming) | H(+) + L-aspartate(1-) ⇌ CO(2) + beta-alanine zwitterion | intracellular | 4.1.1.11, 4.1.1.15 | cg0172 or MetaCyc_GJDM_142_MONOMER | -
Pantothenate amidohydrolase | H2O + (R)-pantothenate ⇌ beta-alanine zwitterion + (R)-pantoate | intracellular | 3.5.1.22 | cg0148 or cg2975 | -
N-[(R)-4'-Phosphopantothenoyl]-L-cysteine carboxy-lyase | H(+) + N-[(R)-4-phosphonatopantothenoyl]-L-cysteinate ⇌ CO(2) + D-pantetheine 4'-phosphate | intracellular | 4.1.1.36 | cg1807 or MetaCyc_GJDM_1587_MONOMER | -
ATP:pantothenate 4'-phosphotransferase | H(+) + D-pantetheine 4'-phosphate + ADP ⇌ pantetheine + ATP | intracellular | 2.7.1.33, 2.7.1.34 | cg1132 | -
ATP:pantetheine-4'-phosphate adenylyltransferase | H(+) + ATP + D-pantetheine 4'-phosphate ⇌ diphosphate(3-) + 3'-dephospho-CoA(2-) | intracellular | 2.7.7.3 | cg1501 or MetaCyc_GJDM_1313_MONOMER | -
ATP:dephospho-CoA 3'-phosphotransferase | H(+) + CoA + ADP ⇌ ATP + 3'-dephospho-CoA(2-) | intracellular | 2.7.1.24 | cg1538 or MetaCyc_GJDM_1345_MONOMER | -
Dephospho-CoA nucleotidohydrolase | H2O + 3'-dephospho-CoA(2-) ⇌ 2 H(+) + AMP + D-pantetheine 4'-phosphate | intracellular | 3.6.1.9 | cg1501 | -
[Acyl-carrier-protein] 4'-pantetheine-phosphohydrolase | H2O + holo-[acyl-carrier protein] ⇌ apo-[acyl-carrier protein] + D-pantetheine 4'-phosphate | intracellular | 3.1.4.14 | - | -
CoA:apo-[acyl-carrier-protein] pantetheinephosphotransferase | CoA + apo-[acyl-carrier protein] ⇌ adenosine 3',5'-bisphosphate + holo-[acyl-carrier protein] | intracellular | 2.7.8.-, 2.7.8.7 | cg2738 or MetaCyc_GJDM_2470_MONOMER | -
(R)-4'-Phosphopantothenate:L-cysteine ligase | H(+) + diphosphate(3-) + AMP + N-[(R)-4-phosphonatopantothenoyl]-L-cysteinate ⇌ ATP + (R)-4'-phosphopantothenate + L-cysteine zwitterion | intracellular | 6.3.2.5 | cg1807 | -
(R)-4'-Phosphopantothenate:L-cysteine ligase | (R)-4'-phosphopantothenate + L-cysteine zwitterion + CTP(3-) ⇌ H(+) + diphosphate(3-) + CMP + N-[(R)-4-phosphonatopantothenoyl]-L-cysteinate | intracellular | 6.3.2.5 | cg1807 or MetaCyc_GJDM_1678_MONOMER | -
ATP:pantothenate 4'-phosphotransferase | H(+) + N-[(R)-4-phosphonatopantothenoyl]-L-cysteinate + ADP ⇌ ATP + N-[(R)-pantothenoyl]-L-cysteinate | intracellular | 2.7.1.33 | cg1132 | -
ATP:pantothenate 4'-phosphotransferase | H(+) + (R)-4'-phosphopantothenate + ADP ⇌ ATP + (R)-pantothenate | intracellular | 2.7.1.33 | cg1132 or MetaCyc_GJDM_985_MONOMER | -
5,6-Dihydrouracil:NAD+ oxidoreductase | H(+) + NADH(2-) + uracil ⇌ 5,6-dihydrouracil + NAD(+) | intracellular | 1.3.1.1 | MetaCyc_GJDM_973_MONOMER or MetaCyc_GJDM_1580_MONOMER | -